Riboflavin metabolism in Acinetobacter baumannii strain 470.773
Subsystem of iCN718 strain model 470.773, a genome-scale metabolic model of Acinetobacter baumannii strain 470.773. It holds 10 reactions and 8 genes.

reaction | equation | compartment | EC | gene rule | PMID
GTP cyclohydrolase II | GTP C10H12N5O14P3 + 3 H2O -> 2 5 Diamino 6 hydroxy 4 5 phosphoribosylamino pyrimidine C9H14N5O8P + Formate + 2 H+ + Diphosphate | cytosol | - | ABAYE0096 or ABAYE0379 | -
Diaminohydroxyphosphoribosylaminopyrimidine deaminase | 2 5 Diamino 6 hydroxy 4 5 phosphoribosylamino pyrimidine C9H14N5O8P + H2O + H+ -> 5-Amino-6-(5'-phosphoribosylamino)uracil + Ammonium | cytosol | - | ABAYE3546 | -
5-amino-6-(5-phosphoribosylamino)uracil reductase | 5-Amino-6-(5'-phosphoribosylamino)uracil + H+ + NADPH -> 5-Amino-6-(5'-phosphoribitylamino)uracil + NADP+ | cytosol | 1.1.1.193 | ABAYE3546 | -
Pyrimidine phosphatase | 5-Amino-6-(5'-phosphoribitylamino)uracil + H2O -> 4-(1-D-Ribitylamino)-5-aminouracil + Phosphate | cytosol | 3.1.3.-, 3.1.3.104 | - | -
Riboflavin synthase | 4-(1-D-Ribitylamino)-5-aminouracil + 3,4-dihydroxy-2-butanone 4-phosphate -> 6,7-Dimethyl-8-(1-D-ribityl)lumazine + 2 H2O + Phosphate | cytosol | 2.5.1.78, 2.5.1.9 | ABAYE0095 | -
Riboflavin synthase | 2 6,7-Dimethyl-8-(1-D-ribityl)lumazine -> 4-(1-D-Ribitylamino)-5-aminouracil + Riboflavin C17H20N4O6 | cytosol | 2.5.1.9 | ABAYE3544 | -
Riboflavin kinase | ATP C10H12N5O13P3 + Riboflavin C17H20N4O6 -> ADP C10H12N5O10P2 + FMN C17H19N4O9P + H+ | cytosol | 2.7.1.26 | ABAYE3851 | -
FMN adenylyltransferase | ATP C10H12N5O13P3 + FMN C17H19N4O9P + H+ -> FAD + Diphosphate | cytosol | 2.7.7.2 | ABAYE3851 | -
3,4-Dihydroxy-2-butanone-4-phosphate synthase | D-Ribulose 5-phosphate -> 3,4-dihydroxy-2-butanone 4-phosphate + Formate + H+ | cytosol | 4.1.99.12 | ABAYE0096 or ABAYE2987 | -
Nicotinate-nucleotide dimethylbenzimidazole phosphoribosyltransferase | 5,6-Dimethylbenzimidazole + Nicotinate D-ribonucleotide -> N1-(5-Phospho-alpha-D-ribosyl)-5,6-dimethylbenzimidazole + H+ + Nicotinate | cytosol | 2.4.2.21 | ABAYE1993 | -